Path2Models BMID000000140819: D-Alanine metabolism
Organism: Rhodopseudomonas palustris (strain TIE-1)
3 reactions and 6 genes.
The model assigns no subsystems; reactions are grouped by the KEGG pathway of their KEGG reaction, so a group may be only a fragment of its pathway. Arrows are two-way because the pipeline did not curate directions.

- H(+) + D-alanyl-D-alanine + ADP + phosphate ⇌ 2 D-alanine zwitterion + ATP in the intracellular. D-alanine:D-alanine ligase (ADP-forming) (EC 6.3.2.4), encoded by Rpal_4043 or MetaCyc_GHPC_4085_MONOMER. KEGG R01150.
- pyruvate + D-glutamate ⇌ D-alanine zwitterion + 2-oxoglutarate in the intracellular. D-Alanine:2-oxoglutarate aminotransferase (EC 2.6.1.21), encoded by Rpal_2866 or MetaCyc_GHPC_2894_MONOMER. KEGG R01148.
- D-alanine zwitterion ⇌ L-alanine zwitterion in the intracellular. alanine racemase (EC 5.1.1.1), encoded by Rpal_3495 or MetaCyc_GHPC_3528_MONOMER. KEGG R00401.